Organism: Rattus norvegicus
Category: Metabolic
Propagated by homology from PW023101

Reactions among these elements
1. Dihydroxyacetone phosphate + NADH => Glycerol 3-phosphate + NAD; catalysed by Glycerol-3-phosphate dehydrogenase [NAD(+)], cytoplasmic
2. Oleoyl-CoA + Glycerol 3-phosphate => Coenzyme A + LysoPA(18:1(9Z)/0:0); catalysed by Glycerol-3-phosphate acyltransferase (Gpat2), glycerol-3-phosphate acyltransferase
3. LysoPA(18:1(9Z)/0:0) + Docosanoyl-CoA => Coenzyme A + PA(18:1(9Z)/22:0); catalysed by 1-Acyl-sn-glycerol-3-phosphate acyltransferase
4. PA(18:1(9Z)/22:0) + Water => DG(18:1(9Z)/22:0/0:0) + Phosphate; catalysed by Phosphatidate phosphatase
5. DG(18:1(9Z)/22:0/0:0) + Eicosapentaenoyl-CoA => TG(18:1(9Z)/22:0/20:5(5Z,8Z,11Z,14Z,17Z)) + Coenzyme A; catalysed by Diacylglycerol O-acyltransferase

Proteins
Glycerol-3-phosphate dehydrogenase [NAD(+)], cytoplasmic (Gpd1, Q5I0F4)

Metabolites
Coenzyme A; DG(18:1(9Z)/22:0/0:0); Dihydroxyacetone phosphate; Docosanoyl-CoA; Eicosapentaenoyl-CoA; Glycerol 3-phosphate; Hydrogen Ion; LysoPA(18:1(9Z)/0:0); NAD; NADH; Oleoyl-CoA; PA(18:1(9Z)/22:0); Phosphate; TG(18:1(9Z)/22:0/20:5(5Z,8Z,11Z,14Z,17Z)); Water

Summary
A triglyceride (TG, triacylglycerol, TAG, or triacylglyceride) is an ester derived from glycerol and three fatty acids. Triglycerides are the main constituents of body fat in humans and other animals, as well as vegetable fat. They are also present in the blood to enable the bidirectional transference of adipose fat and blood glucose from the liver, and are a major component of human skin oils. (Wikipedia) De novo biosynthesis of triglycerides is also known as the phosphatidic acid pathway, and it is mainly associated with the liver and adipose tissue. All membrane-localized enzymes are coloured dark green in the image. First, dihydroxyacetone phosphate (or glycerone phosphate) from glycolysis is used by the cytosolic enzyme glycerol-3-phosphate dehydrogenase [NAD(+)] to synthesize sn-glycerol 3-phosphate. Second, the mitochondrial outer membrane enzyme glycerol-3-phosphate acyltransferase esterifies an acyl-group to the sn-1 position of sn-glycerol 3-phosphate to form 1-acyl-sn-glycerol 3-phosphate (lysophosphatidic acid or LPA). The next three steps are localized to the endoplasmic reticulum membrane. The enzyme 1-acyl-sn-glycerol-3-phosphate acyltransferase converts LPA into phosphatidic acid (1,2-diacyl-sn-glycerol 3-phosphate) by esterifying an acyl-group to the sn-2 position of the glycerol backbone. Next, magnesium-dependent phosphatidate phosphatase catalyzes the conversion of phosphatidic acid into diacylglycerol. Last, the enzyme diacylglycerol O-acyltransferase synthesizes triacylglycerol from diacylglycerol and a fatty acyl-CoA.

Pathway: De Novo Triacylglycerol Biosynthesis TG(18:1(9Z)/22:0/20:5(5Z,8Z,11Z,14Z,17Z)) (PW173013)